One subsystem of KBase model GCF_000093025.1, a genome-scale metabolic model of Methylotenera versatilis 301: 14 reactions and 11 genes.
The model file names no subsystems; reactions are grouped by the subsystem or pathway that their identifiers have in BiGG, VMH, KEGG or MetaCyc, so a group may be only a fragment of its pathway.

1. L-Tyrosine:2-oxoglutarate aminotransferase, EC 2.6.1.1, 2.6.1.5, 2.6.1.57
   2-Oxoglutarate + L-Tyrosine ⇌ L-Glutamate + p-hydroxyphenylpyruvate  (cytosol)
   Genes: (M301_RS05625 and M301_RS11155 and M301_RS05440 and M301_RS07330) or (M301_RS06065 and M301_RS01570)

2. chorismate pyruvate-lyase (4-hydroxybenzoate-forming), EC 4.1.3.40
   Chorismate → Pyruvate + 4-Hydroxybenzoate  (cytosol)
   Genes: M301_RS00435

3. solanesyl-diphosphate:4-hydroxybenzoate nonaprenyltransferase, EC 2.5.1.39
   4-Hydroxybenzoate + Solanesyl diphosphate ⇌ PPi + H+ + Nonaprenyl-4-hydroxybenzoate  (cytosol)
   Genes: M301_RS00440

4. all-trans-octaprenyl-diphosphate:4-hydroxybenzoate 3-octaprenyltransferase, EC 2.5.1.-, 2.5.1.39
   4-Hydroxybenzoate + Farnesylfarnesylgeraniol → PPi + H+ + 3-Octaprenyl-4-hydroxybenzoate  (cytosol)
   Genes: M301_RS00440

5. 3-octaprenyl-4-hydroxybenzoate carboxy-lyase, EC 4.1.1.-
   H+ + 3-Octaprenyl-4-hydroxybenzoate → CO2 + 2-Octaprenylphenol  (cytosol)

6. rxn03394, EC 1.14.13.-
   NADPH + O2 + H+ + 2-Octaprenylphenol → H2O + NADP + 2-Octaprenyl-6-hydroxyphenol  (cytosol)
   Genes: M301_RS10605

7. S-adenosyl-L-methionine:3-(all-trans-octaprenyl)benzene-1,2-diol 2-O-methyltransferase, EC 2.1.1.222
   S-Adenosyl-L-methionine + 2-Octaprenyl-6-hydroxyphenol ⇌ S-Adenosyl-homocysteine + H+ + 2-Octaprenyl-6-methoxyphenol  (cytosol)
   Genes: M301_RS04925

8. 3-demethylubiquinone-9 3-o-methyltransferase, EC 2.1.1.64
   S-Adenosyl-L-methionine + 2-Octaprenyl-3-methyl-5-hydroxy-6-methoxy-1,4-benzoquinone ⇌ S-Adenosyl-homocysteine + H+ + Ubiquinone-8  (cytosol)
   Genes: M301_RS04925

9. rxn03397_c0, EC 2.1.1.201
   S-Adenosyl-L-methionine + 2-Octaprenyl-6-methoxy-1,4-benzoquinone → S-Adenosyl-homocysteine + H+ + 2-Octaprenyl-3-methyl-6-methoxy-1,4-benzoquinone  (cytosol)

10. 2-Octaprenyl-3-methyl-6-methoxy-1,4-benzoquinone ,NADPH2:oxygen oxidoreductase, EC 1.14.13.-
   NADPH + O2 + H+ + 2-Octaprenyl-3-methyl-6-methoxy-1,4-benzoquinone → H2O + NADP + 2-Octaprenyl-3-methyl-5-hydroxy-6-methoxy-1,4-benzoquinone  (cytosol)
   Genes: M301_RS03085

11. (1R,6R)-6-hydroxy-2-succinylcyclohexa-2,4-diene-1-carboxylate hydrolyase (2-succinylbenzoate-forming), EC 4.2.1.113
   SHCHC → H2O + Succinylbenzoate  (cytosol)

12. O-Succinylbenzoate:CoA ligase (AMP-forming), EC 6.2.1.26
   ATP + CoA + Succinylbenzoate → PPi + AMP + H+ + Succinylbenzoyl-CoA  (cytosol)

13. O-Succinylbenzoyl-CoA 1,4-dihydroxy-2-naphthoate-lyase, EC 4.1.3.36
   Succinylbenzoyl-CoA → CoA + 1-4-Dihydroxy-2-naphthoate  (cytosol)

14. Chorismate hydroxymutase, EC 5.4.4.2, 5.4.99.6
   Chorismate → Isochorismate  (cytosol)

Subsystem: Ubiquinone and other terpenoid-quinone biosynthesis